Pathway: Methane metabolism - Leclercia sp. J807
KEGG pathway lea00680
Organism: Leclercia sp. J807 (Prokaryotes > Bacteria > Enterobacteria > Leclercia)
Genes are placed on KEGG's reference pathway by orthology. The organism may not use every step.
Class: Metabolism > Energy metabolism

Serine biosynthesis, glycerate-3P => serine (module M00020, complete in this genome)
Step 1: 3-Phospho-D-glycerate => 3-Phosphonooxypyruvate. 3-Phospho-D-glycerate + NAD+ <=> 3-Phosphonooxypyruvate + NADH + H+ (R01513, EC 1.1.1.95). Catalysed by D-3-phosphoglycerate dehydrogenase / 2-oxoglutarate reductase: serA (GNG26_18245).
Step 2: 3-Phosphonooxypyruvate => O-Phospho-L-serine. O-Phospho-L-serine + 2-Oxoglutarate <=> 3-Phosphonooxypyruvate + L-Glutamate (R04173, EC 2.6.1.52). Catalysed by phosphoserine aminotransferase: serC (GNG26_07355).
Step 3: O-Phospho-L-serine => L-Serine. O-Phospho-L-serine + H2O <=> L-Serine + Orthophosphate (R00582, EC 3.1.3.3). Catalysed by phosphoserine phosphatase: GNG26_03005.

Formaldehyde assimilation, serine pathway (module M00346, partly present)
Step 1: Glycine => L-Serine. 5,10-Methylenetetrahydrofolate + Glycine + H2O <=> Tetrahydrofolate + L-Serine (R00945, EC 2.1.2.1). Catalysed by glycine hydroxymethyltransferase: GNG26_16640.
Step 2: L-Serine => Hydroxypyruvate. Reaction R00588. No gene is listed for this step.
Step 3: Hydroxypyruvate => D-Glycerate. Reaction R01388. No gene is listed for this step.
Step 4: D-Glycerate => 2-Phospho-D-glycerate. D-Glycerate + ATP <=> 2-Phospho-D-glycerate + ADP (R08572, EC 2.7.1.165). Catalysed by glycerate 2-kinase: GNG26_11460.
Step 5: 2-Phospho-D-glycerate <=> Phosphoenolpyruvate. 2-Phospho-D-glycerate <=> Phosphoenolpyruvate + H2O (R00658, EC 4.2.1.11). Catalysed by enolase 1/2/3: GNG26_17730.
Step 6: Phosphoenolpyruvate => Oxaloacetate. Orthophosphate + Oxaloacetate <=> H2O + Phosphoenolpyruvate + CO2 (R00345, EC 4.1.1.31). Catalysed by phosphoenolpyruvate carboxylase: GNG26_21565.
Step 7: Oxaloacetate => (S)-Malate. (S)-Malate + NAD+ <=> Oxaloacetate + NADH + H+ (R00342, EC 1.1.1.37). Catalysed by malate dehydrogenase: mdh (GNG26_19685).
Step 8: (S)-Malate => L-Malyl-CoA. Reaction R01256. No gene is listed for this step.
Step 9: L-Malyl-CoA => Glyoxylate. Reaction R00473. No gene is listed for this step.
Step 10: Glyoxylate => Glycine. Reaction R00588. No gene is listed for this step.

Formaldehyde assimilation, xylulose monophosphate pathway (module M00344, partly present)
Step 1: Formaldehyde => Glycerone. Reaction R01440. No gene is listed for this step.
Step 2: Glycerone => Glycerone phosphate. Reaction R01011. No gene is listed for this step.
Step 3: Glycerone phosphate <=> D-Fructose 1,6-bisphosphate. D-Fructose 1,6-bisphosphate <=> Glycerone phosphate + D-Glyceraldehyde 3-phosphate (R01068, EC 4.1.2.13). Catalysed by fructose-bisphosphate aldolase, class II: GNG26_01400, fbaA (GNG26_18275); fructose-bisphosphate aldolase, class I: GNG26_04240, fbaB (GNG26_14970).
Step 4: D-Fructose 1,6-bisphosphate => D-Fructose 6-phosphate. D-Fructose 1,6-bisphosphate + H2O <=> D-Fructose 6-phosphate + Orthophosphate (R00762, EC 3.1.3.11). Catalysed by fructose-1,6-bisphosphatase II: glpX (GNG26_21675); fructose-1,6-bisphosphatase I: GNG26_02095.

Further reactions
Acetate <=> Acetyl phosphate. ATP + Acetate <=> ADP + Acetyl phosphate (R00315, EC 2.7.2.1). Catalysed by acetate kinase: GNG26_15695.
Acetyl phosphate <=> Acetyl-CoA. Acetyl-CoA + Orthophosphate <=> CoA + Acetyl phosphate (R00230, EC 2.3.1.8). Catalysed by phosphate acetyltransferase: GNG26_15700.
Acetate <=> Acetyl-CoA. ATP + Acetate + CoA <=> AMP + Diphosphate + Acetyl-CoA (R00235, EC 6.2.1.1). Catalysed by acetyl-CoA synthetase: acs (GNG26_01370).
(2R)-3-Sulfolactate => 3-Sulfopyruvate. (2R)-3-Sulfolactate + NAD+ <=> 3-Sulfopyruvate + NADH + H+ (R07136, EC 1.1.1.37). Catalysed by malate dehydrogenase: mdh.
D-Fructose 6-phosphate => D-Fructose 1,6-bisphosphate. ATP + D-Fructose 6-phosphate <=> ADP + D-Fructose 1,6-bisphosphate (R00756, EC 2.7.1.11). Catalysed by 6-phosphofructokinase 1: pfkA (GNG26_21715); 6-phosphofructokinase 2: pfkB (GNG26_09190).
L-Serine => 5,10-Methylenetetrahydromethanopterin. L-Serine + 5,6,7,8-Tetrahydromethanopterin <=> 5,10-Methylenetetrahydromethanopterin + Glycine + H2O (R09099, EC 2.1.2.1). Catalysed by glycine hydroxymethyltransferase: GNG26_16640.
2-Phospho-D-glycerate <=> 3-Phospho-D-glycerate (R01518, EC 5.4.2.11, 5.4.2.12). Catalysed by 2,3-bisphosphoglycerate-dependent phosphoglycerate mutase: gpmA (GNG26_06380); 2,3-bisphosphoglycerate-independent phosphoglycerate mutase: gpmM (GNG26_00585); 2,3-bisphosphoglycerate-dependent phosphoglycerate mutase: gpmB (GNG26_03040).
Formate => CO2. Formate + NAD+ <=> H+ + CO2 + NADH (R00519, EC 1.17.1.9). Catalysed by formate dehydrogenase major subunit: fdnG (GNG26_22035); formate dehydrogenase iron-sulfur subunit: fdxH (GNG26_22040); formate dehydrogenase subunit gamma: fdoI (GNG26_22045).
CO2 => Formate. CO2 + Hydrogen <=> Formate (R12754, EC 1.17.98.5). Catalysed by formate dehydrogenase (hydrogenase) / hydrogen-dependent carbon dioxide reductase: GNG26_01385, GNG26_05660, GNG26_05675.
Pyruvate => Phosphoenolpyruvate. ATP + Pyruvate + H2O <=> AMP + Phosphoenolpyruvate + Orthophosphate (R00199, EC 2.7.9.2). Catalysed by pyruvate, water dikinase: ppsA (GNG26_09300).
S-(Hydroxymethyl)glutathione => S-Formylglutathione. S-(Hydroxymethyl)glutathione + NAD+ <=> S-Formylglutathione + NADH + H+ (R06983, EC 1.1.1.284). Catalysed by S-(hydroxymethyl)glutathione dehydrogenase / alcohol dehydrogenase: GNG26_11865.
S-Formylglutathione => Formate. S-Formylglutathione + H2O <=> Formate + Glutathione (R00527, EC 3.1.2.12). Catalysed by S-formylglutathione hydrolase: fghA (GNG26_15195).

Modules complete in this genome
Serine biosynthesis, glycerate-3P => serine (M00020)
